One subsystem of Lactobacillus sp. HMSC25A02 (Tjmoutinho/Lactobacillus), a genome-scale metabolic model of Lactobacillus sp. HMSC25A02: 12 reactions and 9 genes.
The model file names no subsystems; reactions are grouped by the subsystem or pathway that their identifiers have in BiGG, VMH, KEGG or MetaCyc, so a group may be only a fragment of its pathway.

reaction | equation | compartment | EC | gene rule | PMID
ATP:L-glutamate 5-phosphotransferase | ATP + L-Glutamate ⇌ ADP + L-Glutamyl 5-phosphate | cytosol | 2.7.2.11 | 1581063_._3_._peg_._1055 | -
L-glutamate-5-semialdehyde:NADP+ 5-oxidoreductase (phosphorylating) | NADPH + H+ + L-Glutamyl 5-phosphate → NADP + Phosphate + L-Glutamate5-semialdehyde | cytosol | 1.2.1.41 | 1581063_._3_._peg_._1054 | -
L-glutamate 5-semialdehyde dehydratase (spontaneous) | L-Glutamate5-semialdehyde → H2O + H+ + 1-Pyrroline-5-carboxylate | cytosol | - | - | -
L-Proline:NADP+ 5-oxidoreductase | NADP + L-Proline ⇌ NADPH + 2 H+ + 1-Pyrroline-5-carboxylate | cytosol | 1.5.1.2 | 1581063_._3_._peg_._1213 | -
L-Proline:NAD+ 5-oxidoreductase | NAD + L-Proline ⇌ NADH + 2 H+ + 1-Pyrroline-5-carboxylate | cytosol | 1.5.1.2 | 1581063_._3_._peg_._1213 | -
L-Ornithine:2-oxo-acid aminotransferase | L-Glutamate + L-Glutamate5-semialdehyde → 2-Oxoglutarate + Ornithine | cytosol | 2.6.1.13 | - | -
L-ornithine carboxy-lyase (putrescine-forming) | Ornithine + H+ → CO2 + Putrescine | cytosol | 4.1.1.17 | 1581063_._3_._peg_._1418 or 1581063_._3_._peg_._831 | -
L-ornithine ammonia-lyase (cyclizing; L-proline-forming) | Ornithine → NH3 + L-Proline | cytosol | 4.3.1.12 | 1581063_._3_._peg_._262 | -
L-Arginine:4-aminobutanoate amidinotransferase | L-Arginine + GABA ⇌ Ornithine + 4-Guanidinobutanoate | cytosol | 2.1.4.1 | 1581063_._3_._peg_._1819 | -
gamma-glutamyl-gamma aminobutyric acid dehydrogenase | H2O + NADP + gamma-glutamyl-gamma-butyraldehyde → NADPH + 2 H+ + gamma-Glutamyl-GABA | cytosol | 1.2.1.- | 1581063_._3_._peg_._828 | -
4-aminobutanal:NAD+ 1-oxidoreductase | H2O + NAD + 4-Aminobutanal → NADH + 2 H+ + GABA | cytosol | 1.2.1.-, 1.2.1.19, 1.2.1.3 | 1581063_._3_._peg_._828 or 1581063_._3_._peg_._213 | -
rxn05126 | H2O + NAD + gamma-glutamyl-gamma-butyraldehyde → NADH + 2 H+ + gamma-Glutamyl-GABA | cytosol | 1.2.1.- | 1581063_._3_._peg_._828 | -

Genes: 1581063_._3_._peg_._1055, 1581063_._3_._peg_._1418, 1581063_._3_._peg_._831, 1581063_._3_._peg_._828, 1581063_._3_._peg_._262, 1581063_._3_._peg_._1213, 1581063_._3_._peg_._1819, 1581063_._3_._peg_._213, 1581063_._3_._peg_._1054

Subsystem: Arginine and proline metabolism